One subsystem of bg11-EX_photon_e:478.046-treatment_9h_43.5Context_Model (extrevaro/e-merlin), a genome-scale metabolic model of an organism or community that the file does not name: 5 reactions and 5 genes.
The model file names no subsystems; reactions are grouped by the subsystem or pathway that their identifiers have in BiGG, VMH, KEGG or MetaCyc, so a group may be only a fragment of its pathway.

1. Glycine hydroxymethyltransferase, reversible, EC 2.1.2.1
   5,6,7,8-Tetrahydrofolate + L-Serine <-> H2O + Glycine + 5,10-Methylenetetrahydrofolate  (cytosol)
   Genes: SGL_RS04690

2. Alanine glyoxylate aminotransferase  irreversible, EC 2.6.1.44
   L-Alanine + Glyoxylate <-> Pyruvate + Glycine  (cytosol)
   Genes: SGL_RS11200

3. Homoserine dehydrogenase  NADH   irreversible, EC 1.1.1.3
   H+ + NADH + L-Aspartate 4-semialdehyde <-> NAD+ + L-Homoserine  (cytosol)
   Genes: SGL_RS14120

4. Phosphoglycerate dehydrogenase, EC 1.1.1.95
   NAD+ + 3-Phospho-D-glycerate -> H+ + NADH + 3-Phosphohydroxypyruvate  (cytosol)
   Genes: SGL_RS08600

5. L-serine deaminase, EC 4.3.1.15, 4.3.1.17, 4.3.1.19
   L-Serine -> Pyruvate + Ammonium  (cytosol)
   Genes: SGL_RS06140

Genes: SGL_RS04690, SGL_RS14120, SGL_RS11200, SGL_RS08600, SGL_RS06140

Subsystem: Glycine and Serine Metabolism